Sphingolipid metabolism in Escherichia coli KTE14
Subsystem of AGORA2 Escherichia coli KTE14, a genome-scale metabolic model of Escherichia coli KTE14, version 2.01. It holds 9 reactions and 6 genes.

reaction | equation | compartment | EC | gene rule | PMID
N-Acetyl-D-galactosaminyl-(N-acetylneuraminyl)-D-galactosyl-D-glucosylceramide Hydrolase | N-Acetyl-D-galactosaminyl-1,4-beta-N-acetylneuraminyl-2,3-alpha-D- galactosyl-1,4-beta-D-glucosylceramide + H2O <-> N-acetylneuraminate + GA2 | cytosol | - | WP_000871504.1 | -
(N-Acetylneuraminyl)-D-galactosyl-D-glucosylceramide hydrolase | beta-D-Galactosyl-1,4-beta-D-glucosylceramide + N-acetylneuraminate <-> alpha-N-acetylneuraminosyl-(2->3)-beta-D-galactosyl-(1->4)-beta-D-glucosylceramide(1-) + H2O | cytosol | - | WP_000871504.1 | -
beta-D-Galactosyl-1,4-beta-D-glucosylceramide galactohydrolase | beta-D-Galactosyl-1,4-beta-D-glucosylceramide + H2O <-> D-Galactose + D-glucosyl-N-acylsphingosine | cytosol | - | WCS_RS07640 or WP_000177906.1 | -
beta-D-Galactosyl-1,4-beta-D-glucosylceramide galactohydrolase | beta-D-Galactosyl-1,4-beta-D-glucosylceramide + H2O <-> beta D-Galactose + D-glucosyl-N-acylsphingosine | cytosol | - | WP_000177906.1 or WCS_RS07640 | -
Sialidase, Cytosol (Neu2) | N-acetylneuraminosyl-D-galactosyl-N-acetyl-D-galactosaminyl-(N-acetylneuraminosyl)-D-galactosyl-D-glucosylceramide dianion + H2O -> N-acetylneuraminate + ganglioside GM1 | cytosol | - | WP_000871504.1 | -
S-Adenosyl-L-Methionine:Methylethanolamine Phosphate N-Methyltransferase | N-methylethanolaminium phosphate(1-) + S-Adenosyl-L-methionine <-> Phosphodimethylethanolamine + S-Adenosyl-L-homocysteine + 2 H+ | cytosol | 2.1.1.103 | WP_000139048.1 | -
S-Adenosyl-L-Methionine:Phosphodimethylethanolamine N-Methyltransferase | Phosphodimethylethanolamine + S-Adenosyl-L-methionine <-> S-Adenosyl-L-homocysteine + choline phosphate(1-) | cytosol | 2.1.1.103 | WP_000139048.1 | -
Sphingomyelin Phosphodiesterase | H2O + sphingomyelin betaine -> choline phosphate(1-) + N-acylsphingosine + H+ | cytosol | 3.1.4.12 | WCS_RS09655 | -
Sphingomyelin Synthase (Homo Sapiens) | N-acylsphingosine + Phosphatidylcholine -> diglyceride + sphingomyelin betaine | cytosol | - | WP_000461657.1 | -